Pathway: Naphthalene degradation - Streptococcus pneumoniae TIGR4 (virulent serotype 4)
KEGG pathway spn00626
Organism: Streptococcus pneumoniae TIGR4 (virulent serotype 4) (Prokaryotes > Bacteria > Bacilli > Streptococcus)
Genes are placed on KEGG's reference pathway by orthology. The organism may not use every step.
Class: Metabolism > Xenobiotics biodegradation and metabolism

Reactions:
  1-Hydroxymethylnaphthalene => 1-Naphthaldehyde. 1-Hydroxymethylnaphthalene + NAD+ <=> 1-Naphthaldehyde + NADH + H+ (R06917, EC 1.1.1.1). Catalysed by acetaldehyde dehydrogenase / alcohol dehydrogenase: SP_2026; alcohol dehydrogenase, propanol-preferring: SP_0285.
  (2-Naphthyl)methanol => 2-Naphthaldehyde. (2-Naphthyl)methanol + NAD+ <=> 2-Naphthaldehyde + NADH + H+ (R06927, EC 1.1.1.1). Catalysed by acetaldehyde dehydrogenase / alcohol dehydrogenase: SP_2026; alcohol dehydrogenase, propanol-preferring: SP_0285.
